L-ascorbate biosynthesis VI (engineered pathway) in an organism or community that the file does not name
Subsystem of output_orthofinder_from_IAI1 (PaulineGHG/aucomana), a genome-scale metabolic model of an organism or community that the file does not name. It holds 3 reactions and 4 genes.

1. 2,5-diketo-D-gluconate reductase A (1.1.1.274-RXN)
   2-keto-D-gluconate + NADP+ <-> H+ + NADPH + 2,5-didehydro-D-gluconate  (cytosol)
   Genes: (c3746) or (c0244)

2. 2,5-diketo-D-gluconate reductase A (RXN0-7020)
   2,5-didehydro-D-gluconate + NADPH + H+ -> 2-keto-L-gulonate + NADP+  (cytosol)
   Genes: (c3746) or (c0244)

3. glucose dehydrogenase (RXN0-6373)
   a ubiquinone [cytosol] + D-glucopyranose [extracellular] -> an ubiquinol [cytosol] + D-glucono-1,5-lactone [extracellular]
   Genes: (c0922) or (c0153)